One subsystem of 867076.0 (lanl/friendlyNets), a genome-scale metabolic model of Paenibacillus sp. IHB B 3084: 3 reactions and 4 genes.
The model file names no subsystems; reactions are grouped by the subsystem or pathway that their identifiers have in BiGG, VMH, KEGG or MetaCyc, so a group may be only a fragment of its pathway.

1. UDP-N-acetylmuramate:L-alanine ligase (ADP-forming), EC 6.3.2.8
   UDP-MurNAc + ATP + L-Alanine -> UDP-N-acetylmuramoyl-L-alanine + ADP + Phosphate + H+  (cytosol)
   Genes: WP_134914574.1

2. UDP-N-acetylmuramoyl-L-alanine:D-glutamate ligase(ADP-forming), EC 6.3.2.9
   D-Glutamate + ATP + UDP-N-acetylmuramoyl-L-alanine -> UDP-N-acetylmuramoyl-L-alanyl-D-glutamate + ADP + Phosphate + H+  (cytosol)
   Genes: WP_134913484.1

3. glutamate racemase, EC 5.1.1.3
   L-Glutamate <-> D-Glutamate  (cytosol)
   Genes: WP_134910341.1 or WP_134909943.1

Subsystem: D-Glutamine and D-glutamate metabolism